Lactobacillus crispatus ST1 (Tjmoutinho/Lactobacillus): Pyrimidine metabolism
Organism: Lactobacillus crispatus ST1
41 reactions and 36 genes.
The model file names no subsystems; reactions are grouped by the subsystem or pathway that their identifiers have in BiGG, VMH, KEGG or MetaCyc, so a group may be only a fragment of its pathway.

- ATP + CMP + H+ <=> ADP + CDP in the cytosol. ATP:CMP phosphotransferase (EC 2.7.4.14, 2.7.4.25), encoded by 748671_._3_._peg_._994.
- CDP + trdrd => H2O + dCDP + trdox in the cytosol. 2'-Deoxycytidine diphosphate:oxidized-thioredoxin 2'-oxidoreductase (EC 1.17.4.1), encoded by 748671_._3_._peg_._1749 and 748671_._3_._peg_._1750.
- ATP + H+ + dCMP <=> ADP + dCDP in the cytosol. ATP:dCMP phosphotransferase (EC 2.7.4.14, 2.7.4.25), encoded by 748671_._3_._peg_._994.
- NADPH + H+ + trdox <=> NADP + trdrd in the cytosol. NADPH:oxidized-thioredoxin oxidoreductase (EC 1.6.4.5, 1.8.1.9), encoded by 748671_._3_._peg_._430 or 748671_._3_._peg_._665.
- CTP + trdrd => H2O + dCTP + trdox in the cytosol. 2'-Deoxyuridine 5'-triphosphate:oxydized-thioredoxin 2'-oxidoreductase (EC 1.17.4.2), encoded by 748671_._3_._peg_._147.
- UTP + trdrd => H2O + dUTP + trdox in the cytosol. 2'-Deoxyuridine 5'-triphosphate:oxydized-thioredoxin 2'-oxidoreductase (EC 1.17.4.2), encoded by 748671_._3_._peg_._147.
- H2O + dUTP => PPi + 2 H+ + dUMP in the cytosol. dUTP nucleotidohydrolase (EC 3.6.1.19, 3.6.1.23), encoded by 748671_._3_._peg_._339.
- ATP + Deoxyuridine <=> ADP + H+ + dUMP in the cytosol. ATP:deoxyuridine 5'-phosphotransferase (EC 2.7.1.21), encoded by 748671_._3_._peg_._738.
- ATP + H+ + dUMP <=> ADP + dUDP in the cytosol. ATP:dUMP phosphotransferase (EC 2.7.4.4, 2.7.4.9), encoded by 748671_._3_._peg_._1308.
- H2O + dUMP => Phosphate + Deoxyuridine in the cytosol. 2'-Deoxyuridine 5'-monophosphate phosphohydrolase (EC 3.1.3.5), encoded by 748671_._3_._peg_._1695 or 748671_._3_._peg_._280.
- 5-10-Methylenetetrahydrofolate + dUMP => dTMP + Dihydrofolate in the cytosol. 5,10-Methylenetetrahydrofolate:dUMP C-methyltransferase (EC 2.1.1.45), encoded by 748671_._3_._peg_._930.
- H2O + dTMP => Phosphate + Thymidine in the cytosol. Thymidylate 5'-phosphohydrolase (EC 3.1.3.35, 3.1.3.5), encoded by 748671_._3_._peg_._1695 or 748671_._3_._peg_._280.
- ATP + Thymidine <=> ADP + H+ + dTMP in the cytosol. ATP:thymidine 5'-phosphotransferase (EC 2.7.1.21), encoded by 748671_._3_._peg_._738.
- ATP + H+ + dTMP <=> ADP + dTDP in the cytosol. ATP:dTMP phosphotransferase (EC 2.7.4.12, 2.7.4.13, 2.7.4.9), encoded by 748671_._3_._peg_._374.
- UDP + trdrd => H2O + dUDP + trdox in the cytosol. 2'-Deoxyuridine 5'-diphosphate:oxidized-thioredoxin 2'-oxidoreductase (EC 1.17.4.1), encoded by 748671_._3_._peg_._1749 and 748671_._3_._peg_._1750.
- H2O + dCMP => Phosphate + Deoxycytidine in the cytosol. 2'-Deoxycytidine 5'-monophosphate phosphohydrolase (EC 3.1.3.-, 3.1.3.5), encoded by 748671_._3_._peg_._1695 or 748671_._3_._peg_._280.
- H2O + H+ + Deoxycytidine => NH3 + Deoxyuridine in the cytosol. Deoxycytidine aminohydrolase (EC 3.5.4.14, 3.5.4.5), encoded by 748671_._3_._peg_._1315.
- H2O + H+ + dCMP => NH3 + dUMP in the cytosol. dCMP aminohydrolase (EC 3.5.4.12), encoded by 748671_._3_._peg_._204.
- PRPP + Orotate => PPi + H+ + Orotidylic acid in the cytosol. Orotidine-5'-phosphate:diphosphate phospho-alpha-D-ribosyl-transferase (EC 2.4.2.10), encoded by 748671_._3_._peg_._1349.
- H+ + Orotidylic acid => CO2 + UMP in the cytosol. orotidine-5'-phosphate carboxy-lyase (UMP-forming) (EC 4.1.1.23), encoded by 748671_._3_._peg_._1348.
- H2O + UMP => Phosphate + Uridine in the cytosol. Uridine 5'-monophosphate phosphohydrolase (EC 3.1.3.5), encoded by 748671_._3_._peg_._1695 or 748671_._3_._peg_._280.
- Phosphate + Uridine <=> Uracil + Ribose 1-phosphate in the cytosol. Uridine:phosphate alpha-D-ribosyltransferase (EC 2.4.2.2, 2.4.2.3), encoded by 748671_._3_._peg_._1014 or 748671_._3_._peg_._1015.
- Uracil + ribose-5-phosphate => H2O + Pseudouridine 5'-phosphate in the cytosol. uracil hydro-lyase (adding D-ribose 5-phosphate;pseudouridine-5'-phosphate-forming) (EC 3.2.-.-, 4.2.1.70), encoded by (748671_._3_._peg_._764 or 748671_._3_._peg_._779) and 748671_._3_._peg_._1104 and 748671_._3_._peg_._991.
- Uracil + PRPP => PPi + H+ + UMP in the cytosol. UMP:diphosphate phospho-alpha-D-ribosyltransferase (EC 2.4.2.9), encoded by (748671_._3_._peg_._1346 or 748671_._3_._peg_._544) and 748671_._3_._peg_._742.
- GTP + Uridine <=> GDP + H+ + UMP in the cytosol. GTP:uridine 5'-phosphotransferase (EC 2.7.1.48), encoded by 748671_._3_._peg_._563.
- ATP + H+ + UMP <=> ADP + UDP in the cytosol. ATP:UMP phosphotransferase (EC 2.7.4.14, 2.7.4.22, 2.7.4.4), encoded by 748671_._3_._peg_._311 or 748671_._3_._peg_._1308.
- ATP + Uridine <=> ADP + H+ + UMP in the cytosol. ATP:uridine 5'-phosphotransferase (EC 2.7.1.48), encoded by 748671_._3_._peg_._563.
- ITP + Uridine <=> H+ + IDP + UMP in the cytosol. ITP:uridine 5'-phosphotransferase (EC 2.7.1.48), encoded by 748671_._3_._peg_._563.
- ITP + Cytidine <=> CMP + H+ + IDP in the cytosol. ITP:cytidine 5'-phosphotransferase (EC 2.7.1.48), encoded by 748671_._3_._peg_._994.
- H2O + S-Dihydroorotate <=> H+ + N-Carbamoyl-L-aspartate in the cytosol. (S)-Dihydroorotate amidohydrolase (EC 3.5.2.3), encoded by 748671_._3_._peg_._1344.
- H2O + 2',3'-Cyclic CMP => H+ + 3'-CMP in the cytosol. 2',3'-Cyclic CMP 3'-nucleotidohydrolase (EC 3.1.4.16), encoded by 748671_._3_._peg_._981.
- H2O + CMP => Phosphate + Cytidine in the cytosol. Cytidine-5'-monophosphate phosphohydrolase (EC 3.1.3.5, 3.1.3.91), encoded by 748671_._3_._peg_._1695 or 748671_._3_._peg_._280.
- GTP + Cytidine <=> GDP + CMP + H+ in the cytosol. GTP:cytidine 5'-phosphotransferase (EC 2.7.1.-, 2.7.1.48), encoded by 748671_._3_._peg_._563.
- ATP + Cytidine <=> ADP + CMP + H+ in the cytosol. ATP:cytidine 5'-phosphotransferase (EC 2.7.1.-, 2.7.1.213, 2.7.1.48), encoded by 748671_._3_._peg_._563.
- UTP + Cytidine <=> UDP + CMP + H+ in the cytosol. UTP:cytidine 5'-phosphotransferase (EC 2.7.1.48), encoded by 748671_._3_._peg_._563.
- H2O + H+ + Cytidine => NH3 + Uridine in the cytosol. Cytidine aminohydrolase (EC 3.5.4.5), encoded by 748671_._3_._peg_._1315.
- H2O + 2',3'-Cyclic UMP => H+ + 3'-UMP in the cytosol. 2',3'-Cyclic UMP 3'-nucleotidohydrolase (EC 3.1.4.16), encoded by 748671_._3_._peg_._981.
- H2O + ATP + L-Glutamine + UTP => ADP + Phosphate + L-Glutamate + CTP + 2 H+ in the cytosol. UTP:L-glutamine amido-ligase (ADP-forming) (EC 6.3.4.2), encoded by 748671_._3_._peg_._223.
- ATP + NH3 + UTP <=> ADP + Phosphate + CTP + 2 H+ in the cytosol. UTP:ammonia ligase(ADP-forming) (EC 6.3.4.2), encoded by 748671_._3_._peg_._223.
- H2O + 2 ATP + L-Glutamine + H2CO3 => 2 ADP + Phosphate + L-Glutamate + 2 H+ + Carbamoylphosphate in the cytosol. hydrogen-carbonate:L-glutamine amido-ligase (ADP-forming, carbamate-phosphorylating) (EC 6.3.5.5), encoded by (748671_._3_._peg_._1105 or 748671_._3_._peg_._1343) and (748671_._3_._peg_._1106 or 748671_._3_._peg_._1342).
- L-Aspartate + Carbamoylphosphate => Phosphate + H+ + N-Carbamoyl-L-aspartate in the cytosol. Carbamoyl-phosphate:L-aspartate carbamoyltransferase (EC 2.1.3.2), encoded by 748671_._3_._peg_._1345.